One subsystem of Model Exported from COBRA Toolbox (hongzhonglu/yeast_GEM_multi_omics_analysis), a genome-scale metabolic model of Saccharomyces cerevisiae S288C: 9 reactions and 3 genes.

- H2O + 2-deoxy-D-glucose 6-phosphate ⇌ phosphate + 2-deoxy-D-glucose in the cytoplasm. 2-Deoxy-D-glucose 6-phosphate phosphohydrolase, encoded by DOG2 [YHR043C] or DOG1 [YHR044C]. added after new annotation (PR #142)
- H2O + NAD + trans-3-Chloroallyl aldehyde ⇌ 2 H+ + NADH + trans-3-Chloroacrylic acid in the cytoplasm. Fatty aldehyde dehydrogenase HFD1 (EC 1.2.1.3), encoded by HFD1 [YMR110C]. added after new annotation (PR #142) | model.S(942,3664) curated (PR #222) | model.S(947,3664) curated (PR #222)
- H2O + NAD + cis-3-Chloroallyl aldehyde ⇌ 2 H+ + NADH + cis-3-Chloroacrylic acid in the cytoplasm. Fatty aldehyde dehydrogenase HFD1 (EC 1.2.1.3), encoded by HFD1 [YMR110C]. added after new annotation (PR #142) | model.S(942,3665) curated (PR #222) | model.S(947,3665) curated (PR #222)
- H2O + NAD + Chloroacetaldehyde ⇌ 2 H+ + NADH + Chloroacetic acid in the cytoplasm. Chloroacetaldehyde:NAD+ oxidoreductase, encoded by HFD1 [YMR110C]. added after new annotation (PR #142) | model.S(601,3666) curated (PR #222)
- H2O + NAD + Perillyl aldehyde ⇌ 2 H+ + NADH + Perillic acid in the cytoplasm. Aldehyde:NAD+ oxidoreductase, encoded by HFD1 [YMR110C]. added after new annotation (PR #142) | model.S(601,3667) curated (PR #222)
- H2O + methyl alpha-D-glucopyranoside ⇌ D-glucose + methanol in the cytoplasm. beta-glucosidase (methyl-alpha-D-glucoside), no gene assigned.
- D-arabinose + H+ + NADPH → NADP(+) + D-arabinitol in the cytoplasm. arabinose reductase (D-arabinose), no gene assigned. added after the Biolog update (PR #149); D-arabinose_C Source
- acetate + H+ + Hydroquinone → H2O + 4-hydroxyphenyl acetate in the cytoplasm. Carboxylic ester hydrolases, no gene assigned. metabolites observed in metabolomics data (PR #156)
- H+ + 3-oxopropanoate → acetaldehyde + CO2 in the cytoplasm. 3-oxopropanoate carboxy-lyase, no gene assigned. metabolites observed in metabolomics data (PR #156)

Subsystem: Alternate carbon metabolism